KBase model GCF_001280225.1: beta-Alanine metabolism
Organism: Buchnera aphidicola (Aphis glycines)
3 reactions and 1 gene.
The model file names no subsystems; reactions are grouped by the subsystem or pathway that their identifiers have in BiGG, VMH, KEGG or MetaCyc, so a group may be only a fragment of its pathway.

1. 3-Oxopropanoate:NADP+ oxidoreductase (decarboxylating, CoA-acetylating) (rxn00502_c0), EC 1.2.1.18
   NADPH + CO2 + Acetyl-CoA => NADP + CoA + 3-Oxopropanoate  (cytosol)
   KEGG R00706

2. L-Alanine:3-oxopropanoate aminotransferase (rxn00656_c0), EC 2.6.1.18
   L-Alanine + 3-Oxopropanoate => Pyruvate + beta-Alanine  (cytosol)
   KEGG R00907

3. (R)-Pantoate:beta-alanine ligase (AMP-forming) (rxn01791_c0), EC 6.3.2.1
   ATP + beta-Alanine + Pantoate => PPi + AMP + 2 H+ + PAN  (cytosol)
   Genes: IX46_RS00995
   KEGG R02473